Transport, mitochondrion to mitochondrial membrane in Yarrowia lipolytica CLIB122
Subsystem of blankName (bioengtaltech/eciYali5-GEM), a genome-scale metabolic model of Yarrowia lipolytica CLIB122. It holds 12 reactions.

- CMP [mitochondrion] → CMP [mitochondrial membrane]. CMP transport, mitochondrion-mitochondrial membrane, no gene assigned.
- CMP [mitochondrial membrane] → CMP [mitochondrion]. CMP transport, mitochondrion-mitochondrial membrane (reversible), no gene assigned.
- phosphate [mitochondrion] → phosphate [mitochondrial membrane]. phosphate transport, mitochondrion-mitochondrial membrane, no gene assigned.
- phosphate [mitochondrial membrane] → phosphate [mitochondrion]. phosphate transport, mitochondrion-mitochondrial membrane (reversible), no gene assigned.
- diphosphate [mitochondrion] → diphosphate [mitochondrial membrane]. diphosphate transport, mitochondrion-mitochondrial membrane, no gene assigned.
- diphosphate [mitochondrial membrane] → diphosphate [mitochondrion]. diphosphate transport, mitochondrion-mitochondrial membrane (reversible), no gene assigned.
- H+_p+1 [mitochondrion] → H+_p+1 [mitochondrial membrane]. H+ transport, mitochondrion-mitochondrial membrane, no gene assigned.
- H+_p+1 [mitochondrial membrane] → H+_p+1 [mitochondrion]. H+ transport, mitochondrion-mitochondrial membrane (reversible), no gene assigned.
- glycerol 3-phosphate [mitochondrion] → glycerol 3-phosphate [mitochondrial membrane]. glycerol 3-phosphate transport, mitochondrion-mitochondrial membrane, no gene assigned.
- glycerol 3-phosphate [mitochondrial membrane] → glycerol 3-phosphate [mitochondrion]. glycerol 3-phosphate transport, mitochondrion-mitochondrial membrane (reversible), no gene assigned.
- CTP [mitochondrion] → CTP [mitochondrial membrane]. CTP transport, mitochondrion-mitochondrial membrane, no gene assigned.
- CTP [mitochondrial membrane] → CTP [mitochondrion]. CTP transport, mitochondrion-mitochondrial membrane (reversible), no gene assigned.